Metabolic pathways - Enterobacter cloacae GGT036 (part 2 of 10)
KEGG pathway eclg01100
Organism: Enterobacter cloacae GGT036 (Prokaryotes > Bacteria > Enterobacteria > Enterobacter)
Derived from the reference map by orthology, which does not show that the pathway is active here.

[De novo purine biosynthesis, PRPP + glutamine => IMP (module M00048, complete in this genome)]
Step 7: 5-Carboxyamino-1-(5-phospho-D-ribosyl)imidazole <=> 1-(5-Phospho-D-ribosyl)-5-amino-4-imidazolecarboxylate (R07405, EC 5.4.99.18). Catalysed by 5-(carboxyamino)imidazole ribonucleotide mutase: EC036_10720.
Step 8: 1-(5-Phospho-D-ribosyl)-5-amino-4-imidazolecarboxylate <=> 1-(5'-Phosphoribosyl)-5-amino-4-(N-succinocarboxamide)-imidazole. ATP + 1-(5-Phospho-D-ribosyl)-5-amino-4-imidazolecarboxylate + L-Aspartate <=> ADP + Orthophosphate + 1-(5'-Phosphoribosyl)-5-amino-4-(N-succinocarboxamide)-imidazole (R04591, EC 6.3.2.6). Catalysed by phosphoribosylaminoimidazole-succinocarboxamide synthase: EC036_32320.
Step 9: 1-(5'-Phosphoribosyl)-5-amino-4-(N-succinocarboxamide)-imidazole <=> 1-(5'-Phosphoribosyl)-5-amino-4-imidazolecarboxamide. 1-(5'-Phosphoribosyl)-5-amino-4-(N-succinocarboxamide)-imidazole <=> Fumarate + 1-(5'-Phosphoribosyl)-5-amino-4-imidazolecarboxamide (R04559, EC 4.3.2.2). Catalysed by adenylosuccinate lyase: EC036_16890.
Step 10: 1-(5'-Phosphoribosyl)-5-amino-4-imidazolecarboxamide <=> 1-(5'-Phosphoribosyl)-5-formamido-4-imidazolecarboxamide. 10-Formyltetrahydrofolate + 1-(5'-Phosphoribosyl)-5-amino-4-imidazolecarboxamide <=> Tetrahydrofolate + 1-(5'-Phosphoribosyl)-5-formamido-4-imidazolecarboxamide (R04560, EC 2.1.2.3). Catalysed by phosphoribosylaminoimidazolecarboxamide formyltransferase / IMP cyclohydrolase: EC036_02530.
Step 11: 1-(5'-Phosphoribosyl)-5-formamido-4-imidazolecarboxamide <=> IMP. IMP + H2O <=> 1-(5'-Phosphoribosyl)-5-formamido-4-imidazolecarboxamide (R01127, EC 3.5.4.10). Catalysed by phosphoribosylaminoimidazolecarboxamide formyltransferase / IMP cyclohydrolase: EC036_02530.

[Pentose phosphate pathway (Pentose phosphate cycle) (module M00004, complete in this genome)]
Step 1: beta-D-Glucose 6-phosphate <=> D-Glucono-1,5-lactone 6-phosphate. beta-D-Glucose 6-phosphate + NADP+ <=> D-Glucono-1,5-lactone 6-phosphate + NADPH + H+ (R02736, EC 1.1.1.363, 1.1.1.49). Catalysed by glucose-6-phosphate 1-dehydrogenase: EC036_26900. Alternatively: beta-D-Glucose 6-phosphate + NAD+ <=> D-Glucono-1,5-lactone 6-phosphate + NADH + H+ (R10907, EC 1.1.1.363). Catalysed by glucose-6-phosphate 1-dehydrogenase: EC036_26900.
Step 2: D-Glucono-1,5-lactone 6-phosphate <=> 6-Phospho-D-gluconate. D-Glucono-1,5-lactone 6-phosphate + H2O <=> 6-Phospho-D-gluconate (R02035, EC 3.1.1.31). Catalysed by 6-phosphogluconolactonase: EC036_04780, EC036_12900.
Step 3: 6-Phospho-D-gluconate <=> D-Ribulose 5-phosphate. 6-Phospho-D-gluconate + NADP+ <=> D-Ribulose 5-phosphate + CO2 + NADPH + H+ (R01528, EC 1.1.1.44). Catalysed by 6-phosphogluconate dehydrogenase: EC036_29190. Alternatively: 6-Phospho-D-gluconate + NAD+ <=> D-Ribulose 5-phosphate + CO2 + NADH + H+ (R10221, EC 1.1.1.343). Catalysed by 6-phosphogluconate dehydrogenase: EC036_29190.
Step 4: D-Ribulose 5-phosphate <=> D-Xylulose 5-phosphate (R01529, EC 5.1.3.1). Catalysed by ribulose-phosphate 3-epimerase: EC036_41180.
Step 5: From the product of step 3: D-Ribulose 5-phosphate <=> D-Ribose 5-phosphate. D-Ribose 5-phosphate <=> D-Ribulose 5-phosphate (R01056, EC 5.3.1.6). Catalysed by ribose 5-phosphate isomerase A: EC036_36380.
Step 6: D-Ribose 5-phosphate + D-Xylulose 5-phosphate <=> Sedoheptulose 7-phosphate + D-Glyceraldehyde 3-phosphate. Sedoheptulose 7-phosphate + D-Glyceraldehyde 3-phosphate <=> D-Ribose 5-phosphate + D-Xylulose 5-phosphate (R01641, EC 2.2.1.1). Catalysed by transketolase: EC036_31290, EC036_31300, EC036_32200, EC036_34160, EC036_34170, EC036_36460.
Step 7: Sedoheptulose 7-phosphate + D-Glyceraldehyde 3-phosphate <=> D-Erythrose 4-phosphate + D-Fructose 6-phosphate (R08575, EC 2.2.1.2). Catalysed by transaldolase: EC036_06530, EC036_32190.
Step 8: D-Erythrose 4-phosphate + D-Xylulose 5-phosphate <=> D-Fructose 6-phosphate + D-Glyceraldehyde 3-phosphate. D-Fructose 6-phosphate + D-Glyceraldehyde 3-phosphate <=> D-Erythrose 4-phosphate + D-Xylulose 5-phosphate (R01067, EC 2.2.1.1). Catalysed by transketolase: EC036_31290, EC036_31300, EC036_32200, EC036_34160, EC036_34170, EC036_36460.
Step 9: D-Fructose 6-phosphate <=> alpha-D-Glucose 6-phosphate. alpha-D-Glucose 6-phosphate <=> D-Fructose 6-phosphate (R13199, EC 5.3.1.9). Catalysed by glucose-6-phosphate isomerase: EC036_02660.
Step 10: alpha-D-Glucose 6-phosphate <=> beta-D-Glucose 6-phosphate (R02739, EC 5.1.3.15, 5.3.1.9). Catalysed by glucose-6-phosphate 1-epimerase: EC036_17160; glucose-6-phosphate isomerase: EC036_02660.

[Valine/isoleucine biosynthesis, pyruvate => valine / 2-oxobutanoate => isoleucine (module M00019, complete in this genome)]
Step 1: Pyruvate <=> (S)-2-Acetolactate. (S)-2-Acetolactate + CO2 <=> 2 Pyruvate (R00226, EC 2.2.1.6). Catalysed by acetolactate synthase I/II/III large subunit: EC036_00340, EC036_07050, EC036_11360, EC036_36490, EC036_43200; acetolactate synthase I/III small subunit: EC036_00350, EC036_07060; acetolactate synthase II small subunit: EC036_43190.
Step 2: (S)-2-Acetolactate <=> 3-Hydroxy-3-methyl-2-oxobutanoic acid (R05071, EC 1.1.1.86). Catalysed by ketol-acid reductoisomerase: EC036_43140.
Step 3: 3-Hydroxy-3-methyl-2-oxobutanoic acid => (R)-2,3-Dihydroxy-3-methylbutanoate. (R)-2,3-Dihydroxy-3-methylbutanoate + NADP+ <=> 3-Hydroxy-3-methyl-2-oxobutanoic acid + NADPH + H+ (R04440, EC 1.1.1.86). Catalysed by ketol-acid reductoisomerase: EC036_43140.
Alternative to steps 2-3: (S)-2-Acetolactate => (R)-2,3-Dihydroxy-3-methylbutanoate. (R)-2,3-Dihydroxy-3-methylbutanoate + NADP+ <=> (S)-2-Acetolactate + NADPH + H+ (R04439, EC 1.1.1.86). Catalysed by ketol-acid reductoisomerase: EC036_43140.
Step 4: (R)-2,3-Dihydroxy-3-methylbutanoate <=> 3-Methyl-2-oxobutanoic acid. (R)-2,3-Dihydroxy-3-methylbutanoate <=> 3-Methyl-2-oxobutanoic acid + H2O (R04441, EC 4.2.1.9). Catalysed by dihydroxy-acid dehydratase: EC036_43170.
Step 5: 3-Methyl-2-oxobutanoic acid <=> L-Valine. L-Valine + 2-Oxoglutarate <=> 3-Methyl-2-oxobutanoic acid + L-Glutamate (R01214, EC 2.6.1.42). Catalysed by branched-chain amino acid aminotransferase: EC036_43180.
Step 6: New starting compound: 2-Oxobutanoate <=> (S)-2-Aceto-2-hydroxybutanoate. Pyruvate + 2-Oxobutanoate <=> (S)-2-Aceto-2-hydroxybutanoate + CO2 (R08648, EC 2.2.1.6). Catalysed by acetolactate synthase I/II/III large subunit: EC036_00340, EC036_07050, EC036_11360, EC036_36490, EC036_43200; acetolactate synthase I/III small subunit: EC036_00350, EC036_07060; acetolactate synthase II small subunit: EC036_43190.
Step 7: (S)-2-Aceto-2-hydroxybutanoate <=> (R)-3-Hydroxy-3-methyl-2-oxopentanoate (R05069, EC 1.1.1.86). Catalysed by ketol-acid reductoisomerase: EC036_43140.
Step 8: (R)-3-Hydroxy-3-methyl-2-oxopentanoate => (R)-2,3-Dihydroxy-3-methylpentanoate. (R)-2,3-Dihydroxy-3-methylpentanoate + NADP+ <=> (R)-3-Hydroxy-3-methyl-2-oxopentanoate + NADPH + H+ (R05068, EC 1.1.1.86). Catalysed by ketol-acid reductoisomerase: EC036_43140.
Step 9: (R)-2,3-Dihydroxy-3-methylpentanoate <=> (S)-3-Methyl-2-oxopentanoic acid. (R)-2,3-Dihydroxy-3-methylpentanoate <=> (S)-3-Methyl-2-oxopentanoic acid + H2O (R05070, EC 4.2.1.9). Catalysed by dihydroxy-acid dehydratase: EC036_43170.
Step 10: (S)-3-Methyl-2-oxopentanoic acid <=> L-Isoleucine. L-Isoleucine + 2-Oxoglutarate <=> (S)-3-Methyl-2-oxopentanoic acid + L-Glutamate (R02199, EC 2.6.1.42). Catalysed by branched-chain amino acid aminotransferase: EC036_43180.

[Methionine salvage pathway (module M00034, complete in this genome)]
Step 1: L-Methionine <=> S-Adenosyl-L-methionine. Orthophosphate + Diphosphate + S-Adenosyl-L-methionine <=> ATP + L-Methionine + H2O (R00177, EC 2.5.1.6). Catalysed by S-adenosylmethionine synthetase: EC036_36660.
Step 2: S-Adenosyl-L-methionine <=> S-Adenosylmethioninamine. S-Adenosyl-L-methionine + H+ <=> S-Adenosylmethioninamine + CO2 (R00178, EC 4.1.1.50). Catalysed by S-adenosylmethionine decarboxylase: EC036_07520.
Step 3: S-Adenosylmethioninamine <=> 5'-Methylthioadenosine. S-Adenosylmethioninamine + Putrescine <=> 5'-Methylthioadenosine + Spermidine (R01920, EC 2.5.1.16). Catalysed by spermidine synthase: EC036_07530.
Step 4: 5'-Methylthioadenosine <=> 5-Methylthio-D-ribose. 5'-Methylthioadenosine + H2O <=> Adenine + 5-Methylthio-D-ribose (R01401, EC 3.2.2.9). Catalysed by adenosylhomocysteine nucleosidase: EC036_07900.
Step 5: 5-Methylthio-D-ribose <=> S-Methyl-5-thio-D-ribose 1-phosphate. ATP + 5-Methylthio-D-ribose <=> ADP + S-Methyl-5-thio-D-ribose 1-phosphate (R04143, EC 2.7.1.100). Catalysed by 5-methylthioribose kinase: EC036_11700.
Alternative to steps 4-5: 5'-Methylthioadenosine <=> S-Methyl-5-thio-D-ribose 1-phosphate. 5'-Methylthioadenosine + Orthophosphate <=> Adenine + S-Methyl-5-thio-D-ribose 1-phosphate (R01402, EC 2.4.2.28). Catalysed by purine-nucleoside/S-methyl-5'-thioadenosine phosphorylase / adenosine deaminase: EC036_33510.
Step 6: S-Methyl-5-thio-D-ribose 1-phosphate <=> S-Methyl-5-thio-D-ribulose 1-phosphate (R04420, EC 5.3.1.23). Catalysed by methylthioribose-1-phosphate isomerase: EC036_11710.
Step 7: S-Methyl-5-thio-D-ribulose 1-phosphate <=> 2,3-Diketo-5-methylthiopentyl-1-phosphate. S-Methyl-5-thio-D-ribulose 1-phosphate <=> 2,3-Diketo-5-methylthiopentyl-1-phosphate + H2O (R07392, EC 4.2.1.109). Catalysed by methylthioribulose-1-phosphate dehydratase: EC036_11750.
Step 8: 2,3-Diketo-5-methylthiopentyl-1-phosphate <=> 2-Hydroxy-3-keto-5-methylthiopentenyl-1-phosphate. Reaction R07393. No gene is listed for this step.
Step 9: 2-Hydroxy-3-keto-5-methylthiopentenyl-1-phosphate <=> 1,2-Dihydroxy-5-(methylthio)pent-1-en-3-one. Reaction R07394. No gene is listed for this step.
Alternative to steps 8-9: 2,3-Diketo-5-methylthiopentyl-1-phosphate <=> 1,2-Dihydroxy-5-(methylthio)pent-1-en-3-one. 2,3-Diketo-5-methylthiopentyl-1-phosphate + H2O <=> 1,2-Dihydroxy-5-(methylthio)pent-1-en-3-one + Orthophosphate (R07395, EC 3.1.3.77). Catalysed by enolase-phosphatase E1: EC036_11740.
Step 10: 1,2-Dihydroxy-5-(methylthio)pent-1-en-3-one <=> 4-Methylthio-2-oxobutanoic acid. 1,2-Dihydroxy-5-(methylthio)pent-1-en-3-one + Oxygen <=> 4-Methylthio-2-oxobutanoic acid + Formate (R07364, EC 1.13.11.54). Catalysed by 1,2-dihydroxy-3-keto-5-methylthiopentene dioxygenase: EC036_11730.
Step 11: 4-Methylthio-2-oxobutanoic acid <=> L-Methionine. 4-Methylthio-2-oxobutanoic acid + L-Glutamate <=> L-Methionine + 2-Oxoglutarate (R07396, EC 2.6.1.57). Catalysed by aromatic-amino-acid transaminase: EC036_03000.

[Heme biosynthesis, plants and bacteria, glutamate => heme (module M00121, complete in this genome)]
Step 1: L-Glutamate <=> L-Glutamyl-tRNA(Glu). tRNA(Glu) + L-Glutamate + ATP <=> L-Glutamyl-tRNA(Glu) + Diphosphate + AMP (R05578, EC 6.1.1.17). Catalysed by glutamyl-tRNA synthetase: EC036_31930.
Step 2: L-Glutamyl-tRNA(Glu) <=> (S)-4-Amino-5-oxopentanoate. L-Glutamyl-tRNA(Glu) + NADPH + H+ <=> (S)-4-Amino-5-oxopentanoate + tRNA(Glu) + NADP+ (R04109, EC 1.2.1.70). Catalysed by glutamyl-tRNA reductase: EC036_25780.
Step 3: (S)-4-Amino-5-oxopentanoate <=> 5-Aminolevulinate. 5-Aminolevulinate <=> (S)-4-Amino-5-oxopentanoate (R02272, EC 5.4.3.8). Catalysed by glutamate-1-semialdehyde 2,1-aminomutase: EC036_07850.
Step 4: 5-Aminolevulinate <=> Porphobilinogen. 2 5-Aminolevulinate <=> Porphobilinogen + 2 H2O (R00036, EC 4.2.1.24). Catalysed by porphobilinogen synthase: EC036_09330.
Step 5: Porphobilinogen <=> Hydroxymethylbilane. 4 Porphobilinogen + H2O <=> Hydroxymethylbilane + 4 Ammonia (R00084, EC 2.5.1.61). Catalysed by hydroxymethylbilane synthase: EC036_42920.
Step 6: Hydroxymethylbilane <=> Uroporphyrinogen III. Hydroxymethylbilane <=> Uroporphyrinogen III + H2O (R03165, EC 4.2.1.75). Catalysed by uroporphyrinogen-III synthase: EC036_42930.
Step 7: Uroporphyrinogen III <=> Coproporphyrinogen III. Uroporphyrinogen III <=> Coproporphyrinogen III + 4 CO2 (R03197, EC 4.1.1.37). Catalysed by uroporphyrinogen decarboxylase: EC036_02470.
Step 8: Coproporphyrinogen III <=> Protoporphyrinogen IX. Coproporphyrinogen III + Oxygen <=> Protoporphyrinogen IX + 2 CO2 + 2 H2O (R03220, EC 1.3.3.3). Catalysed by coproporphyrinogen III oxidase: EC036_32170. Alternatively: Coproporphyrinogen III + 2 S-Adenosyl-L-methionine <=> Protoporphyrinogen IX + 2 CO2 + 2 L-Methionine + 2 5'-Deoxyadenosine (R06895, EC 1.3.98.3). Catalysed by oxygen-independent coproporphyrinogen III oxidase: EC036_44170.
Step 9: Protoporphyrinogen IX <=> Protoporphyrin. Protoporphyrinogen IX + 3 Quinone <=> Protoporphyrin + 3 Hydroquinone (R09489, EC 1.3.5.3). Catalysed by menaquinone-dependent protoporphyrinogen oxidase: EC036_42530.
Step 10: Protoporphyrin <=> Heme. Protoporphyrin + Fe2+ <=> Heme + 2 H+ (R00310, EC 4.98.1.1). Catalysed by protoporphyrin/coproporphyrin ferrochelatase: EC036_10510.

[Histidine biosynthesis, PRPP => histidine (module M00026, complete in this genome)]
Step 1: 5-Phospho-alpha-D-ribose 1-diphosphate <=> 1-(5-Phospho-D-ribosyl)-ATP. 1-(5-Phospho-D-ribosyl)-ATP + Diphosphate <=> ATP + 5-Phospho-alpha-D-ribose 1-diphosphate (R01071, EC 2.4.2.17). Catalysed by ATP phosphoribosyltransferase: EC036_29080.
Step 2: 1-(5-Phospho-D-ribosyl)-ATP <=> Phosphoribosyl-AMP. 1-(5-Phospho-D-ribosyl)-ATP + H2O <=> Phosphoribosyl-AMP + Diphosphate (R04035, EC 3.6.1.31). Catalysed by phosphoribosyl-AMP cyclohydrolase / phosphoribosyl-ATP pyrophosphohydrolase: EC036_29150.
Step 3: Phosphoribosyl-AMP <=> 5-(5-Phospho-D-ribosylaminoformimino)-1-(5-phosphoribosyl)-imidazole-4-carboxamide. Phosphoribosyl-AMP + H2O <=> 5-(5-Phospho-D-ribosylaminoformimino)-1-(5-phosphoribosyl)-imidazole-4-carboxamide (R04037, EC 3.5.4.19). Catalysed by phosphoribosyl-AMP cyclohydrolase / phosphoribosyl-ATP pyrophosphohydrolase: EC036_29150.
Step 4: 5-(5-Phospho-D-ribosylaminoformimino)-1-(5-phosphoribosyl)-imidazole-4-carboxamide <=> N-(5'-Phospho-D-1'-ribulosylformimino)-5-amino-1-(5''-phospho-D-ribosyl)-4-imidazolecarboxamide (R04640, EC 5.3.1.16). Catalysed by phosphoribosylformimino-5-aminoimidazole carboxamide ribotide isomerase: EC036_29130.
Step 5: N-(5'-Phospho-D-1'-ribulosylformimino)-5-amino-1-(5''-phospho-D-ribosyl)-4-imidazolecarboxamide <=> D-erythro-1-(Imidazol-4-yl)glycerol 3-phosphate. N-(5'-Phospho-D-1'-ribulosylformimino)-5-amino-1-(5''-phospho-D-ribosyl)-4-imidazolecarboxamide + L-Glutamine <=> D-erythro-1-(Imidazol-4-yl)glycerol 3-phosphate + 1-(5'-Phosphoribosyl)-5-amino-4-imidazolecarboxamide + L-Glutamate (R04558, EC 4.3.2.10). Catalysed by imidazole glycerol-phosphate synthase subunit HisF: EC036_29140; imidazole glycerol-phosphate synthase subunit HisH: EC036_29120.
Step 6: D-erythro-1-(Imidazol-4-yl)glycerol 3-phosphate <=> 3-(Imidazol-4-yl)-2-oxopropyl phosphate. D-erythro-1-(Imidazol-4-yl)glycerol 3-phosphate <=> 3-(Imidazol-4-yl)-2-oxopropyl phosphate + H2O (R03457, EC 4.2.1.19). Catalysed by imidazoleglycerol-phosphate dehydratase / histidinol-phosphatase: EC036_29110.
Step 7: 3-(Imidazol-4-yl)-2-oxopropyl phosphate <=> L-Histidinol phosphate. L-Histidinol phosphate + 2-Oxoglutarate <=> 3-(Imidazol-4-yl)-2-oxopropyl phosphate + L-Glutamate (R03243, EC 2.6.1.9). Catalysed by histidinol-phosphate aminotransferase: EC036_29100.
Step 8: L-Histidinol phosphate <=> L-Histidinol. L-Histidinol phosphate + H2O <=> L-Histidinol + Orthophosphate (R03013, EC 3.1.3.15). Catalysed by imidazoleglycerol-phosphate dehydratase / histidinol-phosphatase: EC036_29110.
Step 9: L-Histidinol <=> L-Histidinal. L-Histidinol + NAD+ <=> L-Histidinal + NADH + H+ (R03012, EC 1.1.1.23). Catalysed by histidinol dehydrogenase: EC036_29090.
Step 10: L-Histidinal <=> L-Histidine. L-Histidinal + H2O + NAD+ <=> L-Histidine + NADH + H+ (R01163, EC 1.1.1.23). Catalysed by histidinol dehydrogenase: EC036_29090.

[Glycolysis (Embden-Meyerhof pathway), glucose => pyruvate (module M00001, complete in this genome)]
Step 1: alpha-D-Glucose <=> alpha-D-Glucose 6-phosphate. ATP + alpha-D-Glucose <=> ADP + alpha-D-Glucose 6-phosphate (R01786, EC 2.7.1.2). Catalysed by glucokinase: EC036_31830.
Step 2: alpha-D-Glucose 6-phosphate <=> D-Fructose 6-phosphate. Reaction R13199 (EC036_02660), as in step 9 of module M00004.
Step 3: D-Fructose 6-phosphate <=> D-Fructose 1,6-bisphosphate. ATP + D-Fructose 6-phosphate <=> ADP + D-Fructose 1,6-bisphosphate (R00756, EC 2.7.1.11). Catalysed by 6-phosphofructokinase 1: EC036_43640; 6-phosphofructokinase 2: EC036_17650.
Step 4: D-Fructose 1,6-bisphosphate <=> Glycerone phosphate + D-Glyceraldehyde 3-phosphate (R01068, EC 4.1.2.13). Catalysed by fructose-bisphosphate aldolase, class II: EC036_03280, EC036_36430; fructose-bisphosphate aldolase, class I: EC036_29740.
Step 5: Glycerone phosphate <=> D-Glyceraldehyde 3-phosphate. D-Glyceraldehyde 3-phosphate <=> Glycerone phosphate (R01015, EC 5.3.1.1). Catalysed by triosephosphate isomerase (TIM): EC036_43600.
Step 6: D-Glyceraldehyde 3-phosphate <=> 3-Phospho-D-glyceroyl phosphate. D-Glyceraldehyde 3-phosphate + Orthophosphate + NAD+ <=> 3-Phospho-D-glyceroyl phosphate + NADH + H+ (R01061, EC 1.2.1.12). Catalysed by glyceraldehyde 3-phosphate dehydrogenase (phosphorylating): EC036_17170, EC036_20720, EC036_26170.
Step 7: 3-Phospho-D-glyceroyl phosphate <=> 3-Phospho-D-glycerate. ATP + 3-Phospho-D-glycerate <=> ADP + 3-Phospho-D-glyceroyl phosphate (R01512, EC 2.7.2.3). Catalysed by phosphoglycerate kinase: EC036_36440.
Step 8: 3-Phospho-D-glycerate <=> 2-Phospho-D-glycerate. 2-Phospho-D-glycerate <=> 3-Phospho-D-glycerate (R01518, EC 5.4.2.11, 5.4.2.12). Catalysed by 2,3-bisphosphoglycerate-dependent phosphoglycerate mutase: EC036_12780; 2,3-bisphosphoglycerate-independent phosphoglycerate mutase: EC036_01460; 2,3-bisphosphoglycerate-dependent phosphoglycerate mutase: EC036_06410.
Step 9: 2-Phospho-D-glycerate <=> Phosphoenolpyruvate. 2-Phospho-D-glycerate <=> Phosphoenolpyruvate + H2O (R00658, EC 4.2.1.11). Catalysed by enolase 1/2/3: EC036_35340.
Step 10: Phosphoenolpyruvate <=> Pyruvate. ATP + Pyruvate <=> ADP + Phosphoenolpyruvate (R00200, EC 2.7.1.40). Catalysed by pyruvate kinase: EC036_18250, EC036_26920.

[Lysine biosynthesis, succinyl-DAP pathway, aspartate => lysine (module M00016, complete in this genome)]
Step 1: L-Aspartate <=> 4-Phospho-L-aspartate. ATP + L-Aspartate <=> ADP + 4-Phospho-L-aspartate (R00480, EC 2.7.2.4). Catalysed by aspartate kinase: EC036_02650; bifunctional aspartokinase / homoserine dehydrogenase 1: EC036_06470; bifunctional aspartokinase / homoserine dehydrogenase 2: EC036_43410.
Step 2: 4-Phospho-L-aspartate <=> L-Aspartate 4-semialdehyde. L-Aspartate 4-semialdehyde + Orthophosphate + NADP+ <=> 4-Phospho-L-aspartate + NADPH + H+ (R02291, EC 1.2.1.11). Catalysed by aspartate-semialdehyde dehydrogenase: EC036_19930, EC036_41600.
Step 3: L-Aspartate 4-semialdehyde <=> (2S,4S)-4-Hydroxy-2,3,4,5-tetrahydrodipicolinate. L-Aspartate 4-semialdehyde + Pyruvate <=> (2S,4S)-4-Hydroxy-2,3,4,5-tetrahydrodipicolinate + H2O (R10147, EC 4.3.3.7). Catalysed by 4-hydroxy-tetrahydrodipicolinate synthase: EC036_21460, EC036_32340, EC036_38430.
Step 4: (2S,4S)-4-Hydroxy-2,3,4,5-tetrahydrodipicolinate <=> 2,3,4,5-Tetrahydrodipicolinate. 2,3,4,5-Tetrahydrodipicolinate + NAD+ + H2O <=> (2S,4S)-4-Hydroxy-2,3,4,5-tetrahydrodipicolinate + NADH + H+ (R04198, EC 1.17.1.8). Catalysed by 4-hydroxy-tetrahydrodipicolinate reductase: EC036_06680. Alternatively: 2,3,4,5-Tetrahydrodipicolinate + NADP+ + H2O <=> (2S,4S)-4-Hydroxy-2,3,4,5-tetrahydrodipicolinate + NADPH + H+ (R04199, EC 1.17.1.8). Catalysed by 4-hydroxy-tetrahydrodipicolinate reductase: EC036_06680.
Step 5: 2,3,4,5-Tetrahydrodipicolinate <=> N-Succinyl-2-L-amino-6-oxoheptanedioate. Succinyl-CoA + 2,3,4,5-Tetrahydrodipicolinate + H2O <=> CoA + N-Succinyl-2-L-amino-6-oxoheptanedioate (R04365, EC 2.3.1.117). Catalysed by 2,3,4,5-tetrahydropyridine-2,6-dicarboxylate N-succinyltransferase: EC036_07950.
Step 6: N-Succinyl-2-L-amino-6-oxoheptanedioate <=> N-Succinyl-LL-2,6-diaminoheptanedioate. N-Succinyl-LL-2,6-diaminoheptanedioate + 2-Oxoglutarate <=> N-Succinyl-2-L-amino-6-oxoheptanedioate + L-Glutamate (R04475, EC 2.6.1.17). Catalysed by acetylornithine/N-succinyldiaminopimelate aminotransferase: EC036_41060.
Step 7: N-Succinyl-LL-2,6-diaminoheptanedioate <=> LL-2,6-Diaminoheptanedioate. N-Succinyl-LL-2,6-diaminoheptanedioate + H2O <=> Succinate + LL-2,6-Diaminoheptanedioate (R02734, EC 3.5.1.18). Catalysed by succinyl-diaminopimelate desuccinylase: EC036_32270.
Step 8: LL-2,6-Diaminoheptanedioate <=> meso-2,6-Diaminoheptanedioate (R02735, EC 5.1.1.7). Catalysed by diaminopimelate epimerase: EC036_42870.
Step 9: meso-2,6-Diaminoheptanedioate <=> L-Lysine. meso-2,6-Diaminoheptanedioate <=> L-Lysine + CO2 (R00451, EC 4.1.1.20). Catalysed by diaminopimelate decarboxylase: EC036_35850.

[Methionine biosynthesis, aspartate => homoserine => methionine (module M00017, complete in this genome)]
Step 1: L-Aspartate <=> 4-Phospho-L-aspartate. Reaction R00480 (EC036_02650, EC036_06470, EC036_43410), as in step 1 of module M00016.
Step 2: 4-Phospho-L-aspartate <=> L-Aspartate 4-semialdehyde. Reaction R02291 (EC036_19930, EC036_41600), as in step 2 of module M00016.
Step 3: L-Aspartate 4-semialdehyde <=> L-Homoserine. L-Homoserine + NAD+ <=> L-Aspartate 4-semialdehyde + NADH + H+ (R01773, EC 1.1.1.3). Catalysed by bifunctional aspartokinase / homoserine dehydrogenase 1: EC036_06470; bifunctional aspartokinase / homoserine dehydrogenase 2: EC036_43410. Alternatively: L-Homoserine + NADP+ <=> L-Aspartate 4-semialdehyde + NADPH + H+ (R01775, EC 1.1.1.3). Catalysed by bifunctional aspartokinase / homoserine dehydrogenase 1: EC036_06470; bifunctional aspartokinase / homoserine dehydrogenase 2: EC036_43410.
Step 4: L-Homoserine <=> O-Succinyl-L-homoserine. Succinyl-CoA + L-Homoserine <=> CoA + O-Succinyl-L-homoserine (R01777, EC 2.3.1.46). Catalysed by homoserine O-succinyltransferase/O-acetyltransferase: EC036_02540.
Step 5: O-Succinyl-L-homoserine <=> L-Cystathionine. O-Succinyl-L-homoserine + L-Cysteine <=> L-Cystathionine + Succinate (R03260, EC 2.5.1.48). Catalysed by cystathionine gamma-synthase: EC036_43420.
Step 6: From the product of step 3: L-Homoserine <=> O-Phospho-L-homoserine. ATP + L-Homoserine <=> ADP + O-Phospho-L-homoserine (R01771, EC 2.7.1.39). Catalysed by homoserine kinase: EC036_06480.
Step 7: O-Phospho-L-homoserine <=> L-Cystathionine. Reaction R13363. No gene is listed for this step.
Step 8: L-Cystathionine <=> L-Homocysteine. L-Cystathionine + H2O <=> L-Homocysteine + Ammonia + Pyruvate (R01286, EC 4.4.1.13). Catalysed by cysteine-S-conjugate beta-lyase: EC036_37250; cysteine-S-conjugate beta-lyase: EC036_18860.
Step 9: L-Homocysteine <=> L-Methionine. 5-Methyltetrahydrofolate + L-Homocysteine <=> Tetrahydrofolate + L-Methionine (R00946, EC 2.1.1.13). Catalysed by 5-methyltetrahydrofolate--homocysteine methyltransferase: EC036_02590. Alternatively: 5-Methyltetrahydropteroyltri-L-glutamate + L-Homocysteine <=> Tetrahydropteroyltri-L-glutamate + L-Methionine (R04405, EC 2.1.1.14). Catalysed by 5-methyltetrahydropteroyltriglutamate--homocysteine methyltransferase: EC036_20590, EC036_42720.

[Pimeloyl-ACP biosynthesis, BioC-BioH pathway, malonyl-ACP => pimeloyl-ACP (module M00572, complete in this genome)]
Step 1: Malonyl-[acyl-carrier protein] <=> Malonyl-[acp] methyl ester. S-Adenosyl-L-methionine + Malonyl-[acyl-carrier protein] <=> S-Adenosyl-L-homocysteine + Malonyl-[acp] methyl ester (R09543, EC 2.1.1.197). Catalysed by malonyl-CoA O-methyltransferase: EC036_13010.
Step 2: Malonyl-[acp] methyl ester <=> 3-Ketoglutaryl-[acp] methyl ester. Malonyl-[acp] methyl ester + Malonyl-[acyl-carrier protein] <=> 3-Ketoglutaryl-[acp] methyl ester + CO2 + Acyl-carrier protein (R10115, EC 2.3.1.179, 2.3.1.41). Catalysed by 3-oxoacyl-[acyl-carrier-protein] synthase I: EC036_31590; 3-oxoacyl-[acyl-carrier-protein] synthase II: EC036_16530.
Step 3: 3-Ketoglutaryl-[acp] methyl ester <=> 3-Hydroxyglutaryl-[acp] methyl ester. 3-Ketoglutaryl-[acp] methyl ester + NADPH + H+ <=> 3-Hydroxyglutaryl-[acp] methyl ester + NADP+ (R10116, EC 1.1.1.100). Catalysed by 3-oxoacyl-[acyl-carrier protein] reductase: EC036_11630, EC036_16510, EC036_20200, EC036_32550.
Step 4: 3-Hydroxyglutaryl-[acp] methyl ester <=> Enoylglutaryl-[acp] methyl ester. 3-Hydroxyglutaryl-[acp] methyl ester <=> Enoylglutaryl-[acp] methyl ester + H2O (R10117, EC 4.2.1.59). Catalysed by 3-hydroxyacyl-[acyl-carrier-protein] dehydratase: EC036_08090.
Step 5: Enoylglutaryl-[acp] methyl ester <=> Glutaryl-[acp] methyl ester. Enoylglutaryl-[acp] methyl ester + NADPH + H+ <=> Glutaryl-[acp] methyl ester + NADP+ (R10118, EC 1.3.1.10). Catalysed by enoyl-[acyl-carrier protein] reductase I: EC036_24160.
Step 6: Glutaryl-[acp] methyl ester <=> 3-Ketopimeloyl-[acp] methyl ester. Glutaryl-[acp] methyl ester + Malonyl-[acyl-carrier protein] <=> 3-Ketopimeloyl-[acp] methyl ester + CO2 + Acyl-carrier protein (R10119, EC 2.3.1.179, 2.3.1.41). Catalysed by 3-oxoacyl-[acyl-carrier-protein] synthase I: EC036_31590; 3-oxoacyl-[acyl-carrier-protein] synthase II: EC036_16530.
Step 7: 3-Ketopimeloyl-[acp] methyl ester <=> 3-Hydroxypimeloyl-[acp] methyl ester. 3-Ketopimeloyl-[acp] methyl ester + NADPH + H+ <=> 3-Hydroxypimeloyl-[acp] methyl ester + NADP+ (R10120, EC 1.1.1.100). Catalysed by 3-oxoacyl-[acyl-carrier protein] reductase: EC036_11630, EC036_16510, EC036_20200, EC036_32550.
Step 8: 3-Hydroxypimeloyl-[acp] methyl ester <=> Enoylpimeloyl-[acp] methyl ester. 3-Hydroxypimeloyl-[acp] methyl ester <=> Enoylpimeloyl-[acp] methyl ester + H2O (R10121, EC 4.2.1.59). Catalysed by 3-hydroxyacyl-[acyl-carrier-protein] dehydratase: EC036_08090.
Step 9: Enoylpimeloyl-[acp] methyl ester <=> Pimeloyl-[acyl-carrier protein] methyl ester. Enoylpimeloyl-[acp] methyl ester + NADPH + H+ <=> Pimeloyl-[acyl-carrier protein] methyl ester + NADP+ (R10122, EC 1.3.1.10). Catalysed by enoyl-[acyl-carrier protein] reductase I: EC036_24160.
Step 10: Pimeloyl-[acyl-carrier protein] methyl ester <=> Pimeloyl-[acyl-carrier protein]. Pimeloyl-[acyl-carrier protein] methyl ester + H2O <=> Pimeloyl-[acyl-carrier protein] + Methanol (R09725, EC 3.1.1.85). Catalysed by pimeloyl-[acyl-carrier protein] methyl ester esterase: EC036_41430.

[Riboflavin biosynthesis, plants and bacteria, GTP => riboflavin/FMN/FAD (module M00125, complete in this genome)]
Step 1: GTP <=> 2,5-Diamino-6-(5-phospho-D-ribosylamino)pyrimidin-4(3H)-one. GTP + 4 H2O <=> Formate + 2,5-Diamino-6-(5-phospho-D-ribosylamino)pyrimidin-4(3H)-one + 2 Orthophosphate (R00425, EC 3.5.4.25). Catalysed by GTP cyclohydrolase II: EC036_24290.
Step 2: 2,5-Diamino-6-(5-phospho-D-ribosylamino)pyrimidin-4(3H)-one <=> 5-Amino-6-(5'-phosphoribosylamino)uracil. 2,5-Diamino-6-(5-phospho-D-ribosylamino)pyrimidin-4(3H)-one + H2O <=> 5-Amino-6-(5'-phosphoribosylamino)uracil + Ammonia (R03459, EC 3.5.4.26). Catalysed by diaminohydroxyphosphoribosylaminopyrimidine deaminase / 5-amino-6-(5-phosphoribosylamino)uracil reductase: EC036_09770.
Step 3: 5-Amino-6-(5'-phosphoribosylamino)uracil <=> 5-Amino-6-(5'-phospho-D-ribitylamino)uracil. 5-Amino-6-(5'-phospho-D-ribitylamino)uracil + NADP+ <=> 5-Amino-6-(5'-phosphoribosylamino)uracil + NADPH + H+ (R03458, EC 1.1.1.193). Catalysed by diaminohydroxyphosphoribosylaminopyrimidine deaminase / 5-amino-6-(5-phosphoribosylamino)uracil reductase: EC036_09770.
Step 4: 5-Amino-6-(5'-phospho-D-ribitylamino)uracil <=> 5-Amino-6-(1-D-ribitylamino)uracil. 5-Amino-6-(5'-phospho-D-ribitylamino)uracil + H2O <=> 5-Amino-6-(1-D-ribitylamino)uracil + Orthophosphate (R07280, EC 3.1.3.104). Catalysed by FMN hydrolase / 5-amino-6-(5-phospho-D-ribitylamino)uracil phosphatase: EC036_13830; FMN hydrolase / 5-amino-6-(5-phospho-D-ribitylamino)uracil phosphatase: EC036_42840.
Step 5: New starting compound: D-Ribulose 5-phosphate <=> L-3,4-Dihydroxybutan-2-one 4-phosphate. D-Ribulose 5-phosphate <=> L-3,4-Dihydroxybutan-2-one 4-phosphate + Formate (R07281, EC 4.1.99.12). Catalysed by 3,4-dihydroxy 2-butanone 4-phosphate synthase: EC036_37720.
Step 6: 5-Amino-6-(1-D-ribitylamino)uracil + L-3,4-Dihydroxybutan-2-one 4-phosphate <=> 6,7-Dimethyl-8-(D-ribityl)lumazine. 5-Amino-6-(1-D-ribitylamino)uracil + L-3,4-Dihydroxybutan-2-one 4-phosphate <=> 6,7-Dimethyl-8-(D-ribityl)lumazine + 2 H2O + Orthophosphate (R04457, EC 2.5.1.78). Catalysed by 6,7-dimethyl-8-ribityllumazine synthase: EC036_09780.
Step 7: 6,7-Dimethyl-8-(D-ribityl)lumazine <=> Riboflavin. 2 6,7-Dimethyl-8-(D-ribityl)lumazine <=> Riboflavin + 5-Amino-6-(1-D-ribitylamino)uracil (R00066, EC 2.5.1.9). Catalysed by riboflavin synthase: EC036_18420.
